Nicotinate and nicotinamide metabolism in an organism or community that the file does not name
Subsystem of Tepidimicrobiaceae_MAG_03__testmultiplegenomes_RAST_fbamodel_SEED_model (TheMEMOLab/SalmonMicrobialGenomeAtlas_SMGA), a genome-scale metabolic model of an organism or community that the file does not name. It holds 13 reactions and 14 genes.
The model file names no subsystems; reactions are grouped by the subsystem or pathway that their identifiers have in BiGG, VMH, KEGG or MetaCyc, so a group may be only a fragment of its pathway.

reaction | equation | compartment | EC | gene rule | PMID
ATP:NAD+ 2'-phosphotransferase | ATP + NAD <=> NADP + ADP + H+ | cytosol_0 | 2.7.1.23 | Tepidimicrobiaceae_MAG_03__testmultiplegenomes.RAST.CDS.1871 | -
NAD+ phosphohydrolase | H2O + NAD => AMP + 2 H+ + Nicotinamide ribonucleotide | cytosol_0 | 3.6.1.22, 3.6.1.9 | Tepidimicrobiaceae_MAG_03__testmultiplegenomes.RAST.CDS.1379 | -
Nicotinamide ribonucleotide phosphohydrolase | H2O + Nicotinamide ribonucleotide => Phosphate + N-Ribosylnicotinamide | cytosol_0 | 3.1.3.5 | Tepidimicrobiaceae_MAG_03__testmultiplegenomes.RAST.CDS.211 | -
N-Ribosylnicotinamide:orthophosphate ribosyltransferase | Phosphate + N-Ribosylnicotinamide <=> H+ + Nicotinamide + Ribose 1-phosphate | cytosol_0 | 2.4.2.1 | Tepidimicrobiaceae_MAG_03__testmultiplegenomes.RAST.CDS.1055 or Tepidimicrobiaceae_MAG_03__testmultiplegenomes.RAST.CDS.1075 | -
Nicotinamide amidohydrolase | H2O + Nicotinamide => NH3 + Niacin | cytosol_0 | 3.5.1.19, 3.5.1.4 | Tepidimicrobiaceae_MAG_03__testmultiplegenomes.RAST.CDS.741 or Tepidimicrobiaceae_MAG_03__testmultiplegenomes.RAST.CDS.418 or Tepidimicrobiaceae_MAG_03__testmultiplegenomes.RAST.CDS.740 | -
nicotinic acid mononucleotide pyrophosphorylase | H2O + ATP + PRPP + Niacin => ADP + Phosphate + PPi + H+ + Nicotinate ribonucleotide | cytosol_0 | 2.4.2.11, 6.3.4.21 | Tepidimicrobiaceae_MAG_03__testmultiplegenomes.RAST.CDS.1106 or Tepidimicrobiaceae_MAG_03__testmultiplegenomes.RAST.CDS.1304 | -
Nicotinate D-ribonucleotide phosphohydrolase | H2O + Nicotinate ribonucleotide => Phosphate + Nicotinate D-ribonucleoside | cytosol_0 | 3.1.3.5 | Tepidimicrobiaceae_MAG_03__testmultiplegenomes.RAST.CDS.211 | -
Nicotinate D-ribonucleoside:orthophosphate ribosyltransferase | Phosphate + Nicotinate D-ribonucleoside <=> H+ + Niacin + Ribose 1-phosphate | cytosol_0 | 2.4.2.1 | Tepidimicrobiaceae_MAG_03__testmultiplegenomes.RAST.CDS.1055 or Tepidimicrobiaceae_MAG_03__testmultiplegenomes.RAST.CDS.1075 | -
Nicotinate D ribonucleotide diphosphate phosphoribosyltransferase | PPi + Nicotinate ribonucleotide <=> PRPP + Niacin | cytosol_0 | 2.4.2.11 | Tepidimicrobiaceae_MAG_03__testmultiplegenomes.RAST.CDS.1106 or Tepidimicrobiaceae_MAG_03__testmultiplegenomes.RAST.CDS.1304 | -
Nicotinamide-D-ribonucleotide amidohydrolase | H2O + Nicotinamide ribonucleotide <=> NH3 + Nicotinate ribonucleotide | cytosol_0 | 3.5.1.42 | Tepidimicrobiaceae_MAG_03__testmultiplegenomes.RAST.CDS.1932 | -
ATP:nicotinamide-nucleotide adenylyltransferase | ATP + Nicotinate ribonucleotide <=> PPi + Deamido-NAD | cytosol_0 | 2.7.7.1, 2.7.7.18 | Tepidimicrobiaceae_MAG_03__testmultiplegenomes.RAST.CDS.625 | -
deamido NAD plus ammonia ligase AMP forming | ATP + NH3 + Deamido-NAD => NAD + PPi + AMP + 2 H+ | cytosol_0 | 6.3.1.5, 6.3.5.1 | Tepidimicrobiaceae_MAG_03__testmultiplegenomes.RAST.CDS.1303 or Tepidimicrobiaceae_MAG_03__testmultiplegenomes.RAST.CDS.857 | -
ATP:nicotinamide-nucleotide adenylyltransferase | ATP + Nicotinamide ribonucleotide => NAD + PPi | cytosol_0 | 2.7.7.1, 2.7.7.18 | Tepidimicrobiaceae_MAG_03__testmultiplegenomes.RAST.CDS.625 | -

Genes: Tepidimicrobiaceae_MAG_03__testmultiplegenomes.RAST.CDS.1871, Tepidimicrobiaceae_MAG_03__testmultiplegenomes.RAST.CDS.211, Tepidimicrobiaceae_MAG_03__testmultiplegenomes.RAST.CDS.1932, Tepidimicrobiaceae_MAG_03__testmultiplegenomes.RAST.CDS.741, Tepidimicrobiaceae_MAG_03__testmultiplegenomes.RAST.CDS.418, Tepidimicrobiaceae_MAG_03__testmultiplegenomes.RAST.CDS.740, Tepidimicrobiaceae_MAG_03__testmultiplegenomes.RAST.CDS.625, Tepidimicrobiaceae_MAG_03__testmultiplegenomes.RAST.CDS.1055, Tepidimicrobiaceae_MAG_03__testmultiplegenomes.RAST.CDS.1075, Tepidimicrobiaceae_MAG_03__testmultiplegenomes.RAST.CDS.1106, Tepidimicrobiaceae_MAG_03__testmultiplegenomes.RAST.CDS.1304, Tepidimicrobiaceae_MAG_03__testmultiplegenomes.RAST.CDS.1379, Tepidimicrobiaceae_MAG_03__testmultiplegenomes.RAST.CDS.1303, Tepidimicrobiaceae_MAG_03__testmultiplegenomes.RAST.CDS.857